Carbon fixation pathways in prokaryotes - Mycobacterium tuberculosis BT2
KEGG pathway mtuu00720
Organism: Mycobacterium tuberculosis BT2 (Prokaryotes > Bacteria > Actinomycetota > Mycobacterium)
Derived from the reference map by orthology, which does not show that the pathway is active here.
Class: Metabolism > Energy metabolism

Carbon fixation is an important pathway for autotrophs living in various environments. Plants and cyanobacteria fix CO2 as organic compounds using solar energy mainly by the reductive pentose phosphate cycle (also called Calvin cycle, Calvin-Benson cycle, or Calvin-Benson-Bassham cycle). There are, at least, five additional carbon fixation pathways known to exist in autotrophic bacteria and archaea, which differ in reducing compounds, energy source, and oxygen sensitivity of enzymes. (i) The reductive citric acid cycle (Arnon-Buchanan cycle) is found in microaerophiles and anaerobes, such as green sulfur bacteria. In one complete turn of this cycle, four molecules of CO2 are fixed by the enzymes that are sensitive to oxygen, resulting in the production of one molecule of oxaloacetate, which is itself an intermediate of the cycle. (ii) The reductive acetyl-CoA pathway (Wood-Ljungdahl pathway) is found in strictly anaerobic bacteria and archaea (Proteobacteria, Planctomycetes, Spirochaetes, and Euryarchaeota), some of which are methane-forming. A bifunctional enzyme, carbon monoxide dehydrogenase/acetyl-CoA synthase, catalyzes the reactions from CO2 to CO and from CO2 to a methyl group, and then to generate acetyl-CoA. (iii) The 3-hydroxypropionate bicycle is found in some green non-sulphur bacteria of the family Chloroflexaceae. In one complete turn of this bicycle, three molecules of bicarbonate are converted into one molecule of pyruvate. In addition, this bicycle provides the secondary benefit of useful intermediates for biosynthesis: acetyl-CoA, glyoxylate, and succinyl-CoA. (iv) The hydroxypropionate-hydroxybutyrate cycle is found in aerobic Crenarchaeota, Acidianus, Metallosphaera, and Sulfolobales. Some of the intermediates and the carboxylation reactions are the same as in the 3-hydroxypropionate bicycle. One complete turn of this cycle generates two molecules of acetyl-CoA, one of which is reutilized in the the cycle and the other is removed for cell material biosynthesis. (v) The dicarboxylate-hydroxybutyrate cycle was named after its intermediates: succinate (a kind of dicarboxylate) and hydroxybutyrate. This cycle has been found only in Ignicoccus hospitals, a strictly anaerobic hyperthermophilic archaea. Recent genome study suggests that this cycle may exist in Desulfurococcales (to which Ignicoccus belongs) and Thermoproteales (a taxon close to the origin of archaea). The first half of the cycle, from acetyl-CoA to succinate-CoA, corresponds to the reductive citric acid cycle and the latter half of the cycle, from succinate-CoA to two molecules of acetyl-CoA, corresponds to the hydroxypropionate-hydroxybutyrate cycle.

## Phosphate acetyltransferase-acetate kinase pathway, acetyl-CoA => acetate (module M00579, complete in this genome)
(1) Acetyl-CoA <=> Acetyl phosphate. Acetyl-CoA + Orthophosphate <=> CoA + Acetyl phosphate (R00230, EC 2.3.1.8). Catalysed by phosphate acetyltransferase: HKBT2_0424.
(2) Acetyl phosphate <=> Acetate. ATP + Acetate <=> ADP + Acetyl phosphate (R00315, EC 2.7.2.1). Catalysed by acetate kinase: ackA (HKBT2_0425).

## Reductive citrate cycle (Arnon-Buchanan cycle) (module M00173, partly present)
(1) Acetyl-CoA => Pyruvate. 2 Reduced ferredoxin + Acetyl-CoA + CO2 + 2 H+ <=> 2 Oxidized ferredoxin + Pyruvate + CoA (R01196, EC 1.2.7.11). Catalysed by 2-oxoglutarate/2-oxoacid ferredoxin oxidoreductase subunit alpha: HKBT2_2596; 2-oxoglutarate/2-oxoacid ferredoxin oxidoreductase subunit beta: HKBT2_2595.
(2) Pyruvate => Phosphoenolpyruvate. ATP + Pyruvate + Orthophosphate <=> AMP + Phosphoenolpyruvate + Diphosphate (R00206, EC 2.7.9.1). Catalysed by pyruvate, orthophosphate dikinase: ppdK (HKBT2_1199).
(3) Phosphoenolpyruvate => Oxaloacetate. Reaction R00345. No gene is listed for this step.
Alternative to steps 2-3: Pyruvate => Oxaloacetate. ATP + Pyruvate + HCO3- <=> ADP + Orthophosphate + Oxaloacetate (R00344, EC 6.4.1.1). Catalysed by pyruvate carboxylase: pca (HKBT2_3121).
(4) Oxaloacetate => (S)-Malate. (S)-Malate + NAD+ <=> Oxaloacetate + NADH + H+ (R00342, EC 1.1.1.37). Catalysed by malate dehydrogenase: mdh (HKBT2_1324).
(5) (S)-Malate <=> Fumarate. (S)-Malate <=> Fumarate + H2O (R01082, EC 4.2.1.2). Catalysed by fumarate hydratase, class II: fumC (HKBT2_1169).
(6) Fumarate <=> Succinate. Quinone + Succinate <=> Hydroquinone + Fumarate (R02164, EC 1.3.5.1). Catalysed by succinate dehydrogenase flavoprotein subunit: HKBT2_0265, sdhA (HKBT2_3505); succinate dehydrogenase iron-sulfur subunit: HKBT2_0264, sdhB (HKBT2_3506); succinate dehydrogenase cytochrome b subunit: sdhC (HKBT2_3503); succinate dehydrogenase membrane anchor subunit: sdhD (HKBT2_3504); succinate dehydrogenase flavoprotein subunit: frdA (HKBT2_1662); succinate dehydrogenase iron-sulfur subunit: frdB (HKBT2_1663); succinate dehydrogenase subunit C: frdC (HKBT2_1664); succinate dehydrogenase subunit D: frdD (HKBT2_1665).
(7) Succinate => Succinyl-CoA. ATP + Succinate + CoA <=> ADP + Orthophosphate + Succinyl-CoA (R00405, EC 6.2.1.5). Catalysed by succinyl-CoA synthetase alpha subunit: sucD (HKBT2_1003); succinyl-CoA synthetase beta subunit: sucC (HKBT2_1002).
(8) Succinyl-CoA => 2-Oxoglutarate. 2 Reduced ferredoxin + Succinyl-CoA + CO2 + 2 H+ <=> 2 Oxidized ferredoxin + 2-Oxoglutarate + CoA (R01197, EC 1.2.7.11, 1.2.7.3). Catalysed by 2-oxoglutarate/2-oxoacid ferredoxin oxidoreductase subunit alpha: HKBT2_2596; 2-oxoglutarate/2-oxoacid ferredoxin oxidoreductase subunit beta: HKBT2_2595.
(9) 2-Oxoglutarate => Isocitrate. Isocitrate + NADP+ <=> 2-Oxoglutarate + CO2 + NADPH + H+ (R00267, EC 1.1.1.42). Catalysed by isocitrate dehydrogenase: icd2 (HKBT2_0073), HKBT2_3531.
(10) Isocitrate => cis-Aconitate. Isocitrate <=> cis-Aconitate + H2O (R01900, EC 4.2.1.3). Catalysed by aconitate hydratase: acn (HKBT2_1579).
(11) cis-Aconitate => Citrate. Citrate <=> cis-Aconitate + H2O (R01325, EC 4.2.1.3). Catalysed by aconitate hydratase: acn.
(12) Citrate => (3S)-Citryl-CoA. Reaction R01322. No gene is listed for this step.
(13) (3S)-Citryl-CoA => Oxaloacetate + Acetyl-CoA. Reaction R00354. No gene is listed for this step.

## Further reactions
Acetyl-CoA => Malonyl-CoA. ATP + Acetyl-CoA + HCO3- <=> ADP + Orthophosphate + Malonyl-CoA (R00742, EC 6.4.1.2). Catalysed by acetyl-CoA carboxylase biotin carboxyl carrier protein: HKBT2_3402.
(S)-Methylmalonyl-CoA => (R)-Methylmalonyl-CoA. (R)-Methylmalonyl-CoA <=> (S)-Methylmalonyl-CoA (R02765, EC 5.1.99.1). Catalysed by methylmalonyl-CoA/ethylmalonyl-CoA epimerase: HKBT2_1412.
(R)-Methylmalonyl-CoA <=> Succinyl-CoA (R00833, EC 5.4.99.2). Catalysed by methylmalonyl-CoA mutase: mutA (HKBT2_1597), mutB (HKBT2_1598).
Acetoacetyl-CoA => Acetyl-CoA. 2 Acetyl-CoA <=> CoA + Acetoacetyl-CoA (R00238, EC 2.3.1.16, 2.3.1.9). Catalysed by acetyl-CoA C-acetyltransferase: fadA2 (HKBT2_0260), fadA3 (HKBT2_1140), ltp3 (HKBT2_3733), HKBT2_0963, fadA4 (HKBT2_1413), HKBT2_1964, fadA5 (HKBT2_3756), fadA6 (HKBT2_3766), fadA (HKBT2_0903).
10-Formyltetrahydrofolate => 5,10-Methenyltetrahydrofolate. 5,10-Methenyltetrahydrofolate + H2O <=> 10-Formyltetrahydrofolate + H+ (R01655, EC 3.5.4.9). Catalysed by methylenetetrahydrofolate dehydrogenase (NADP+) / methenyltetrahydrofolate cyclohydrolase: folD (HKBT2_3551).
5,10-Methenyltetrahydrofolate => 5,10-Methylenetetrahydrofolate. 5,10-Methylenetetrahydrofolate + NADP+ <=> 5,10-Methenyltetrahydrofolate + NADPH (R01220, EC 1.5.1.5). Catalysed by methylenetetrahydrofolate dehydrogenase (NADP+) / methenyltetrahydrofolate cyclohydrolase: folD.
Acetate => Acetyl-CoA. ATP + Acetate + CoA <=> AMP + Diphosphate + Acetyl-CoA (R00235, EC 6.2.1.1). Catalysed by acetyl-CoA synthetase: acs (HKBT2_3879).

## Modules complete in this genome
Phosphate acetyltransferase-acetate kinase pathway, acetyl-CoA => acetate (M00579)
